AGORA2 Escherichia coli DEC14A: Folate metabolism
Organism: Escherichia coli DEC14A
29 reactions and 31 genes.

1. 4-amino-4-deoxychorismate synthase (ADCS), EC 2.6.1.85
   chorismate + L-glutamine => 4-amino-4-deoxychorismate + L-glutamate  (cytosol)
   Genes: 868201.3.1907_22.peg or 868201.3.3602_21.peg

2. 4-aminobenzoate synthase (ADCL), EC 4.1.3.38
   4-amino-4-deoxychorismate => 4-Aminobenzoate + proton + Pyruvate  (cytosol)
   Genes: 868201.3.1127.peg

3. dihydropteroate synthase (DHPS), EC 2.5.1.15
   2-Amino-4-hydroxy-6-hydroxymethyl-7,8-dihydropteridine + 4-Aminobenzoate => Dihydropteroate + Water  (cytosol)
   Genes: (WP_000764731.1 or BE34_RS06545) or WP_000445231.1

4. dihydrofolate synthase (DHFS), EC 6.3.2.12
   ATP + Dihydropteroate + L-glutamate => ADP + 7,8-Dihydrofolate + proton + hydrogenphosphate  (cytosol)
   Genes: 868201.3.2503_11_19.peg

5. dihydrofolate reductase (DHFOR2), EC 1.5.1.3
   7,8-Dihydrofolate + Nicotinamide adenine dinucleotide phosphate <=> Folate + Nicotinamide adenine dinucleotide phosphate - reduced  (cytosol)
   Genes: BE34_RS14330 or (WP_000624375.1 or BE34_RS21765)

6. Dihydrofolate Reductase (DHFR), EC 1.5.1.3
   7,8-Dihydrofolate + proton + Nicotinamide adenine dinucleotide phosphate - reduced <=> Nicotinamide adenine dinucleotide phosphate + 5,6,7,8-Tetrahydrofolate  (cytosol)
   Genes: 868201.3.42_12.peg

7. 5-Formyltetrahydrofolate:L-glutamate N-formiminotransferase (5MTHFGLUNFT)
   5-formyltetrahydrofolate(2-) + L-glutamate <=> proton + N-Formyl-L-glutamate + 5,6,7,8-Tetrahydrofolate  (cytosol)
   Genes: WP_000004454.1 or BE34_RS06005

8. TetrahydrofolateL-glutamate gamma-ligase (ADP-forming) (FPGS_tm), EC 6.3.2.17
   ATP + L-glutamate + 5,6,7,8-Tetrahydrofolate => ADP + proton + hydrogenphosphate + Tetrahydrofolyl-[Glu](2)  (cytosol)
   Genes: 868201.3.2503_11_19.peg

9. Glutamate formiminotransferase (EC 2.1.2.5) @ Glutamate formyltransferase (GLUFORT)
   5-Formiminotetrahydrofolate + L-glutamate <=> N-Formimidoyl-L-glutamate + proton + 5,6,7,8-Tetrahydrofolate  (cytosol)
   Genes: BE34_RS06005 or WP_000004454.1

10. Glycine Cleavage System (GLYCL), EC 2.1.2.10
   Glycine + Nicotinamide adenine dinucleotide + 5,6,7,8-Tetrahydrofolate => Carbon dioxide + 5,10-Methylenetetrahydrofolate + Nicotinamide adenine dinucleotide - reduced + Ammonium  (cytosol)
   Genes: WP_001028614.1 or BE34_RS09980

11. methylenetetrahydrofolate reductase NADPH2 (METFR), EC 1.5.1.20
   5-Methyltetrahydrofolate + Nicotinamide adenine dinucleotide phosphate <=> 2 proton + 5,10-Methylenetetrahydrofolate + Nicotinamide adenine dinucleotide phosphate - reduced  (cytosol)
   Genes: WP_000007523.1 or BE34_RS03960

12. Methylenetetrahydrofolate Dehydrogenase (NADP) (MTHFD), EC 1.5.1.5
   5,10-Methylenetetrahydrofolate + Nicotinamide adenine dinucleotide phosphate <=> 5,10-Methenyltetrahydrofolate + Nicotinamide adenine dinucleotide phosphate - reduced  (cytosol)
   Genes: BE34_RS19550 and BE34_RS19550

13. aminomethyltransferase (FOMETR)
   5-formyltetrahydrofolate(2-) + proton <=> Water + 5,10-Methenyltetrahydrofolate  (cytosol)
   Genes: WP_001028614.1 or BE34_RS09980

14. Methenyltetrahydrofolate Cyclohydrolase (MTHFC), EC 3.5.4.9
   Water + 5,10-Methenyltetrahydrofolate <=> 10-Formyltetrahydrofolate + proton  (cytosol)
   Genes: BE34_RS19550 and BE34_RS19550

15. Folylpolyglutamate Synthetase (10Fthf) (FPGS7), EC 6.3.2.17
   10-Formyltetrahydrofolate + ATP + 4 L-glutamate => 10-formyltetrahydrofolate-[Glu](5) + ADP + 3 Water + proton + hydrogenphosphate  (cytosol)
   Genes: BE34_RS10780 and BE34_RS10780

16. formyltetrahydrofolate deformylase (FTHFD), EC 3.5.1.10
   10-Formyltetrahydrofolate + Water => Formate + proton + 5,6,7,8-Tetrahydrofolate  (cytosol)
   Genes: BE34_RS16190 or WP_000555849.1

17. rxn03005 (THFHL)
   N2-Formyl-N1-(5-phospho-D-ribosyl)glycinamide + 2 proton + 5,6,7,8-Tetrahydrofolate <=> N1-(5-Phospho-D-ribosyl)glycinamide + Water + 5,10-Methenyltetrahydrofolate  (cytosol)
   Genes: WP_001028614.1 or BE34_RS09980

18. dihydropteroate synthase (FOLD3), EC 2.5.1.15
   2-Amino-4-hydroxy-6-hydroxymethyl-7,8-dihydropteridine diphosphate + 4-Aminobenzoate => Dihydropteroate + Diphosphate  (cytosol)
   Genes: 868201.3.3430.peg or 868201.3.4857.peg

19. alkaline phosphatase (Dihydroneopterin) (AKP1), EC 3.1.3.1
   7,8-dihydroneopterin 3-triphosphate(4-) + 3 Water => Dihydroneopterin + 2 proton + 3 hydrogenphosphate  (cytosol)

20. dihydroneopterin aldolase (DHNPA), EC 4.1.2.25
   Dihydroneopterin => 2-Amino-4-hydroxy-6-hydroxymethyl-7,8-dihydropteridine + glycolaldehyde  (cytosol)
   Genes: 868201.3.3301_7.peg

21. 2-amino-4-hydroxy-6-hydroxymethyldihydropteridine diphosphokinase (HPPK), EC 2.7.6.3
   2-Amino-4-hydroxy-6-hydroxymethyl-7,8-dihydropteridine + ATP => 2-Amino-4-hydroxy-6-hydroxymethyl-7,8-dihydropteridine diphosphate + AMP + proton  (cytosol)
   Genes: 868201.3.138.peg

22. Meso-diaminopimelate D-dehydrogenase (DAPMDH), EC 1.4.1.16
   meso-2,6-Diaminoheptanedioate + Water + Nicotinamide adenine dinucleotide phosphate <=> proton + L-2-Amino-6-oxopimelate + Nicotinamide adenine dinucleotide phosphate - reduced + Ammonium  (cytosol)
   Genes: 868201.3.2996.peg

23. Dihydroneopterin triphosphate pyrophosphatase (DNTPPA), EC 3.6.1.-
   7,8-dihydroneopterin 3-triphosphate(4-) + Water => Dihydroneopterin monophosphate + proton + Diphosphate  (cytosol)

24. Dihydroneopterin monophosphate dephosphorylase (DNMPPA), EC 3.6.1.-
   Dihydroneopterin monophosphate + Water => Dihydroneopterin + hydrogenphosphate  (cytosol)

25. 5-Formethyltetrahydrofolate Cyclo-Ligase (FTHFCL), EC 6.3.3.2
   5-formyltetrahydrofolate(2-) + ATP => ADP + 5,10-Methenyltetrahydrofolate + hydrogenphosphate  (cytosol)
   Genes: BE34_RS08100 or WP_000192748.1

26. GTP 7, 8-8, 9-Dihydrolase (r0120), EC 3.5.4.16
   GTP + Water => Formamidopyrimidine nucleoside triphosphate  (cytosol)
   Genes: BE34_RS11510 or (BE34_RS02620 or WP_001065695.1)

27. Formamidopyrimidine Nucleoside Triphosphate 7, 8-8, 9-Dihydrolase (r0775), EC 3.5.4.16
   Formamidopyrimidine nucleoside triphosphate + Water => 2,5-Diaminopyrimidine nucleoside triphosphate + Formate + proton  (cytosol)
   Genes: BE34_RS11510 or (BE34_RS02620 or WP_001065695.1)

28. GTP 7, 8-8, 9-Dihydrolase (r0777), EC 3.5.4.16
   2,5-Diaminopyrimidine nucleoside triphosphate => 2,5-Diamino-6-(5-triphosphoryl-3,4-trihydroxy-2-oxopentyl)- amino-4-oxopyrimidine  (cytosol)
   Genes: BE34_RS11510 or (WP_001065695.1 or BE34_RS02620)

29. 2-Amino-4-Hydroxy-6- (Erythro-1, 2, 3-Trihydroxypropyl) Dihydropteridine Triphosphate 7, 8-8, 9-Dihydrolase (r0708), EC 3.5.4.16
   7,8-dihydroneopterin 3-triphosphate(4-) + Water => 2,5-Diamino-6-(5-triphosphoryl-3,4-trihydroxy-2-oxopentyl)- amino-4-oxopyrimidine  (cytosol)
   Genes: BE34_RS11510 or (WP_001065695.1 or BE34_RS02620)